One subsystem of AGORA 1.03 Escherichia albertii TW07627, a genome-scale metabolic model of Escherichia albertii TW07627: 21 reactions and 21 genes.

- L-aspartate(1-) + H2O + O2 => Hydrogen peroxide + Ammonium + Oxaloacetate in the cytosol. L-aspartate oxidase (EC 1.4.3.16, 1.4.3.2), encoded by g.1841.peg.46.
- L-aspartate(1-) + Fumarate => H+ + Iminoaspartate + Succinate in the cytosol. L-aspartate oxidase (EC 1.5.99), no gene assigned.
- Dihydroxyacetone phosphate + Iminoaspartate => 2 H2O + phosphate + quinolinate(2-) in the cytosol. quinolinate synthase (EC 2.5.1.72), encoded by 502347.3.peg.192.
- 2 H+ + 5-Phospho-alpha-D-ribose 1-diphosphate + quinolinate(2-) => CO2 + Nicotinate D-ribonucleotide + Diphosphate in the cytosol. Nicotinate-Nucleotide Diphosphorylase (Carboxylating) (EC 2.4.2.19), encoded by 502347.3.peg.3603.
- ATP + H+ + Nicotinate D-ribonucleotide => Deamino-NAD+ + Diphosphate in the cytosol. Nicotinate-Nucleotide Adenylyltransferase (EC 2.7.7.1, 2.7.7.18), encoded by 502347.3.peg.2741.
- ATP + Deamino-NAD+ + Ammonium => AMP + H+ + NAD+ + Diphosphate in the cytosol. NAD synthase (nh3) (EC 6.3.1.5, 6.3.5.1), encoded by 502347.3.peg.2593.
- ATP + Deamino-NAD+ + L-glutamine + H2O => AMP + L-glutamate(1-) + H+ + NAD+ + Diphosphate in the cytosol. NAD Synthase (Glutamine-Hydrolysing) (EC 6.3.5.1), no gene assigned.
- 5,6-Dimethylbenzimidazole + Nicotinate D-ribonucleotide => N1-(5-Phospho-alpha-D-ribosyl)-5,6-dimethylbenzimidazole + H+ + Nicotinate in the cytosol. Nicotinate-nucleotide dimethylbenzimidazole phosphoribosyltransferase (EC 2.4.2.21), encoded by g.1841.peg.1731.
- H+ + Nicotinate + 5-Phospho-alpha-D-ribose 1-diphosphate => Nicotinate D-ribonucleotide + Diphosphate in the cytosol. NAPRTase (EC 2.4.2.11), encoded by g.1841.peg.2000.
- H2O + Nicotinate D-ribonucleotide => Nicotinate D-ribonucleoside + phosphate in the cytosol. Nicotinate D-Ribonucleotide Phosphohydrolase (EC 3.1.3.-, 3.1.3.5), encoded by g.1841.peg.1672 or g.1841.peg.1512 or g.1841.peg.2151 or g.1841.peg.1575.
- H+ + Nicotinate + alpha-D-Ribose 1-phosphate <=> Nicotinate D-ribonucleoside + phosphate in the cytosol. nucleotide phosphatase (EC 2.4.2.1), encoded by g.1841.peg.3312.
- L-aspartate(1-) + O2 => Hydrogen peroxide + H+ + Iminoaspartate in the cytosol. L-aspartate oxidase (EC 1.4.3.16), encoded by g.1841.peg.46.
- L-aspartate(1-) + FMN => Reduced FMN + H+ + Iminoaspartate in the cytosol. L-aspartate oxidase, encoded by 502347.3.peg.1270.
- ATP + NAD+ => ADP + H+ + NADP+ in the cytosol. NAD Kinase (EC 2.7.1.23), encoded by g.1841.peg.782.
- dTTP + NAD+ => dTDP + H+ + NADP+ in the cytosol. NAD kinase (dTTP) (EC 2.7.1.23), encoded by g.1841.peg.782.
- ATP + H+ + NMN => NAD+ + Diphosphate in the cytosol. nicotinamide-nucleotide adenylyltransferase (EC 2.7.7.1, 2.7.7.18), encoded by ((g.1841.peg.3919)) or ((g.1841.peg.1921)).
- ADP + H+ + NMN => ATP + N-Ribosylnicotinamide in the cytosol. NMN phosphatase, encoded by ((g.1841.peg.3919)) or ((g.1841.peg.2628)).
- phosphate + N-Ribosylnicotinamide <=> H+ + Nicotinamide + alpha-D-Ribose 1-phosphate in the cytosol. Purine-Nucleoside Phosphorylase (EC 2.4.2, 2.4.2.1), encoded by g.1841.peg.3312.
- H2O + Nicotinamide => Nicotinate + Ammonium in the cytosol. nicotinamidase (EC 3.5.1.19), encoded by g.1841.peg.1195.
- NAD+ + NADPH <=> NADH + NADP+ in the cytosol. NAD(P) transhydrogenase (B-specific), encoded by ((g.1841.peg.4452)) or ((g.1841.peg.1031)) or ((g.1841.peg.1175)).
- 2 H+ [extracellular space] + NADH [cytosol] + NADP+ [cytosol] => 2 H+ [cytosol] + NAD+ [cytosol] + NADPH [cytosol]. NAD(P) transhydrogenase (EC 1.6.1.1), encoded by ((g.1841.peg.1031) and (g.1841.peg.1175)) or ((g.1841.peg.4452)).

Genes: g.1841.peg.46, 502347.3.peg.1270, g.1841.peg.782, 502347.3.peg.2593, g.1841.peg.2000, g.1841.peg.3919, g.1841.peg.1921, g.1841.peg.2628, g.1841.peg.1195, 502347.3.peg.2741, g.1841.peg.1731, 502347.3.peg.3603, g.1841.peg.3312, g.1841.peg.1672, g.1841.peg.1512, g.1841.peg.2151, g.1841.peg.1575, 502347.3.peg.192, g.1841.peg.4452, g.1841.peg.1031, g.1841.peg.1175

Subsystem: NAD metabolism